modelPP_HSA (edkerk/pcSecYeastSpecies): Reactions with no subsystem (part 3 of 129)
Organism: Komagataella phaffii GS115
18092 reactions and 849 genes.

reaction | equation | compartment | EC | gene rule | PMID
THFGLUS_no_2_fwd: Tetrahydrofolate:L-glutamate gamma-ligase (ADP-forming) | L-Glutamate + ATP + Tetrahydrofolate => H+ + Phosphate + ADP + Tetrahydrofolyl-[Glu](2) | cytoplasm | - | PAS_chr4_0196 | -
THFGLUS_no_2_rvs: Tetrahydrofolate:L-glutamate gamma-ligase (ADP-forming) | H+ + Phosphate + ADP + Tetrahydrofolyl-[Glu](2) => L-Glutamate + ATP + Tetrahydrofolate | cytoplasm | - | PAS_chr4_0196 | -
TYRTAi_no_2_fwd: tyrosine transaminase, irreversible | L-Glutamate + 3-(4-Hydroxyphenyl)pyruvate => 2-Oxoglutarate + L-Tyrosine | cytoplasm | - | PAS_chr4_0147 | -
EHGLAT_no_1_fwd: L-erythro-4-Hydroxyglutamate:2-oxoglutarate aminotransferase | 2-Oxoglutarate + L-erythro-4-Hydroxyglutamate => L-Glutamate + 4-Hydroxy-2-oxoglutarate | cytoplasm | - | PAS_chr4_0645 | -
TYRTAi_no_3_fwd: tyrosine transaminase, irreversible | L-Glutamate + 3-(4-Hydroxyphenyl)pyruvate => 2-Oxoglutarate + L-Tyrosine | cytoplasm | - | PAS_chr4_0974 | -
EHGLAT_no_2_fwd: L-erythro-4-Hydroxyglutamate:2-oxoglutarate aminotransferase | 2-Oxoglutarate + L-erythro-4-Hydroxyglutamate => L-Glutamate + 4-Hydroxy-2-oxoglutarate | cytoplasm | - | PAS_chr4_0974 | -
UNK3_no_2_fwd: 2-keto-4-methylthiobutyrate transamination | L-Glutamate + 2-keto-4-methylthiobutyrate => 2-Oxoglutarate + L-Methionine | cytoplasm | - | PAS_chr4_0147 | -
GLUDyi_no_1_fwd: glutamate dehydrogenase (NADP) | H+ + Ammonium + 2-Oxoglutarate + NADPH => H2O + L-Glutamate + NADP | cytoplasm | - | PAS_chr1-1_0107 | -
VALTA_no_1_rvs: valine transaminase | L-Glutamate + 3-Methyl-2-oxobutanoate => 2-Oxoglutarate + L-Valine | cytoplasm | - | PAS_chr4_0248 | -
GLUSx_no_1_fwd: glutamate synthase (NADH2) | H+ + 2-Oxoglutarate + L-Glutamine + NADH => 2 L-Glutamate + NAD+ | cytoplasm | - | PAS_chr3_1024 | -
translate_dummyER | 80.3 L-Glutamine + 80.3 L-Glutamate + 6.8 L-Methionine + 56 L-Serine + 93.2 L-Alanine + 38.9 L-Aspartate + 61.8 Glycine + 38.9 L-Asparagine + 60.9 L-Arginine + 11.4 Ornithine + 12.4 L-Tryptophan + 27.5 L-Phenylalanine + 56.3 L-Lysine + 18.9 L-Tyrosine + 51.5 L-Threonine + 1.3 L-Cysteine + 61.6 L-Leucine + 16.2 L-Histidine + 50.7 L-Valine + 33.1 L-Proline + 38.7 L-Isoleucine => dummyER_peptide | cytoplasm | - | - | -
dummyER_Post_translation_PSTA_sec_RAC_complex | dummyER_peptide => dummyER_translocate_1 | cytoplasm | - | - | -
dummyER_Post_translation_PSTA_sec_Ssa1_Ydj1_Snl1_complex | H2O + ATP + dummyER_translocate_1 => H+ + Phosphate + ADP + dummyER_translocate_2 | cytoplasm | - | - | -
dummyER_Post_translation_PSTA_sec_SEC61SEC63C_complex | dummyER_translocate_2 => dummyER_translocate_3 | cytoplasm | - | - | -
translate_dummy | 80.3 L-Glutamine + 80.3 L-Glutamate + 6.8 L-Methionine + 56 L-Serine + 93.2 L-Alanine + 38.9 L-Aspartate + 61.8 Glycine + 38.9 L-Asparagine + 60.9 L-Arginine + 11.4 Ornithine + 12.4 L-Tryptophan + 27.5 L-Phenylalanine + 56.3 L-Lysine + 18.9 L-Tyrosine + 51.5 L-Threonine + 1.3 L-Cysteine + 61.6 L-Leucine + 16.2 L-Histidine + 50.7 L-Valine + 33.1 L-Proline + 38.7 L-Isoleucine => dummy | cytoplasm | - | - | -
ILETA_no_1_fwd: isoleucine transaminase | 2-Oxoglutarate + L-Isoleucine => L-Glutamate + (S)-3-Methyl-2-oxopentanoate | cytoplasm | - | PAS_chr4_0248 | -
3MOPDC_no_1_fwd: 3-Methyl-2-oxopentanoate decarboxylase | H+ + (S)-3-Methyl-2-oxopentanoate => CO2 + 2-Methylbutanal | cytoplasm | - | PAS_chr1-1_0360 | -
ALCD22xi_no_1_fwd: aldehyde dehydrogenase (2-methylbutanol, NAD) | H+ + NADH + 2-Methylbutanal => NAD+ + 2-methyl-1-butanol | cytoplasm | - | PAS_chr2-1_0472 | -
ALCD22xi_no_2_fwd: aldehyde dehydrogenase (2-methylbutanol, NAD) | H+ + NADH + 2-Methylbutanal => NAD+ + 2-methyl-1-butanol | cytoplasm | - | PAS_chr3_1028 | -
ALCD22yi_no_1_fwd: aldehyde dehydrogenase (2-methylbutanol, NADP) | H+ + NADPH + 2-Methylbutanal => NADP + 2-methyl-1-butanol | cytoplasm | - | PAS_chr1-1_0360 | -
ALCD22yi_no_2_fwd: aldehyde dehydrogenase (2-methylbutanol, NADP) | H+ + NADPH + 2-Methylbutanal => NADP + 2-methyl-1-butanol | cytoplasm | - | PAS_chr4_0576 | -
LEUTA_no_1_fwd: leucine transaminase | 2-Oxoglutarate + L-Leucine => L-Glutamate + 4-Methyl-2-oxopentanoate | cytoplasm | - | PAS_chr4_0248 | -
4MOPDC_no_1_fwd: 4-Methyl-2-oxopentanoate decarboxylase | H+ + 4-Methyl-2-oxopentanoate => CO2 + 3-Methylbutanal | cytoplasm | - | PAS_chr3_0188 | -
ALCD24xi_no_1_fwd: aldehyde dehydrogenase (isoamyl alcohol, NAD) | H+ + NADH + 3-Methylbutanal => NAD+ + Isoamyl alcohol | cytoplasm | - | PAS_chr2-1_0472 | -
ALCD24xi_no_2_fwd: aldehyde dehydrogenase (isoamyl alcohol, NAD) | H+ + NADH + 3-Methylbutanal => NAD+ + Isoamyl alcohol | cytoplasm | - | PAS_chr3_1028 | -
ALCD24yi_no_1_fwd: aldehyde dehydrogenase (isoamyl alcohol, NADP) | H+ + NADPH + 3-Methylbutanal => NADP + Isoamyl alcohol | cytoplasm | - | PAS_chr4_0576 | -
4MOPDC_no_2_fwd: 4-Methyl-2-oxopentanoate decarboxylase | H+ + 4-Methyl-2-oxopentanoate => CO2 + 3-Methylbutanal | cytoplasm | - | PAS_chr3_0095 | -
ORNTA_no_1_fwd: ornithine transaminase | 2-Oxoglutarate + Ornithine => L-Glutamate + L-Glutamate 5-semialdehyde | cytoplasm | - | PAS_chr3_0410 | -
PHETA1_no_2_fwd: phenylalanine transaminase | 2-Oxoglutarate + L-Phenylalanine => L-Glutamate + Phenylpyruvate | cytoplasm | - | PAS_chr4_0147 | -
PHEDO: D-phenylalanine oxidase | H2O + Oxygen + D-Phenylalanine <=> Ammonium + H2O2 + Phenylpyruvate | cytoplasm | - | - | -
PPYRDC_no_1_fwd: Phenylpyruvate decarboxylase | H+ + Phenylpyruvate => CO2 + Phenylacetaldehyde | cytoplasm | - | PAS_chr3_0188 | -
ALCD25xi_no_1_fwd: aldehyde dehydrogenase (2-phenylethanol, NAD) | H+ + NADH + Phenylacetaldehyde => NAD+ + 2-Phenylethanol | cytoplasm | - | PAS_chr2-1_0472 | -
ALCD25xi_no_2_fwd: aldehyde dehydrogenase (2-phenylethanol, NAD) | H+ + NADH + Phenylacetaldehyde => NAD+ + 2-Phenylethanol | cytoplasm | - | PAS_chr3_1028 | -
ALCD25yi_no_1_fwd: aldehyde dehydrogenase (2-phenylethanol, NADP) | H+ + NADPH + Phenylacetaldehyde => NADP + 2-Phenylethanol | cytoplasm | - | PAS_chr4_0576 | -
ALDD19x_no_1_fwd: aldehyde dehydrogenase (phenylacetaldehyde, NAD) | H2O + NAD+ + Phenylacetaldehyde => 2 H+ + NADH + Phenylacetate | cytoplasm | - | PAS_chr2-1_0453 | -
4HPHACS: unclear reaction | Phenylacetate => 4-Hydroxyphenylacetate | cytoplasm | - | - | - Closed in the default model.
4HPHACR: 4-hydroxyphenylacetate,NADH:oxygen oxidoreductase | H+ + Oxygen + NADH + 4-Hydroxyphenylacetate => H2O + NAD+ + Homogentisate | cytoplasm | - | - | -
PPYRDC_no_2_fwd: Phenylpyruvate decarboxylase | H+ + Phenylpyruvate => CO2 + Phenylacetaldehyde | cytoplasm | - | PAS_chr3_0095 | -
PPYRDC_no_3_fwd: Phenylpyruvate decarboxylase | H+ + Phenylpyruvate => CO2 + Phenylacetaldehyde | cytoplasm | - | PAS_chr4_0314 | -
SACCD2_no_1_rvs: saccharopine dehydrogenase (NAD, L-lysine forming) | H+ + 2-Oxoglutarate + NADH + L-Lysine => H2O + NAD+ + L-Saccharopine | cytoplasm | - | PAS_chr1-1_0447 | -
SACCD2_no_1_fwd: saccharopine dehydrogenase (NAD, L-lysine forming) | H2O + NAD+ + L-Saccharopine => H+ + 2-Oxoglutarate + NADH + L-Lysine | cytoplasm | - | PAS_chr1-1_0447 | -
TAUDO_no_1_fwd: Taurine dioxygenase | 2-Oxoglutarate + Oxygen + Taurine => H+ + CO2 + Succinate + Sulfite + Aminoacetaldehyde | cytoplasm | - | PAS_chr2-1_0014 | -
MCPSULT_no_1_fwd: 3-Mercaptopyruvate:cyanide sulfurtransferase | H+ + Sulfite + Mercaptopyruvate => Pyruvate + Thiosulfate | cytoplasm | - | PAS_chr2-1_0698 | -
SULR_no_1_rvs: sulfite reductase (NADPH2) | 5 H+ + 3 NADPH + Sulfite => 3 H2O + 3 NADP + Hydrogen sulfide | cytoplasm | - | PAS_chr4_0369 | -
AHSERL2_no_1_fwd: O-acetylhomoserine (thiol)-lyase | Hydrogen sulfide + O-Acetyl-L-homoserine => H+ + L-Homocysteine + Acetate | cytoplasm | - | PAS_chr4_0330 | -
MHPGLUT_no_1_fwd: 5-methyltetrahydropteroyltriglutamate-homocysteine S-methyltransferase | L-Homocysteine + 5-Methyltetrahydropteroyltri-L-glutamate => L-Methionine + Tetrahydropteroyltri-L-glutamate | cytoplasm | - | PAS_chr2-1_0160 | -
METTRS_no_1_fwd: Methionyl-tRNA synthetase | ATP + L-Methionine + tRNA(Met) => Diphosphate + AMP + L-Methionyl-tRNA (Met) | cytoplasm | - | PAS_chr2-1_0346 | -
r_AT250_GQ_6804502_peptide_translation | 986 H2O + 493 ATP + 493 GTP + 5 L-Tyrosyl-tRNA(Tyr) + 20 L-Alanyl-tRNA(Ala) + 10 L-Arginyl-tRNA(Arg) + 13 L-Asparaginyl-tRNA(Asn) + L-Cysteinyl-tRNA(Cys) + 5 L-Glutaminyl-tRNA(Gln) + 21 Glycyl-tRNA(Gly) + L-Histidyl-tRNA(His) + 15 L-Isoleucyl-tRNA(Ile) + 24 L-Leucyl-tRNA(Leu) + 21 L-Lysine-tRNA (Lys) + 2 L-Methionyl-tRNA (Met) + 13 L-Phenylalanyl-tRNA(Phe) + 7 L-Prolyl-tRNA(Pro) + 17 L-Seryl-tRNA(Ser) + 7 L-Threonyl-tRNA(Thr) + L-Tryptophanyl-tRNA(Trp) + 27 L-Valyl-tRNA(Val) + 16 L-Aspartyl-tRNA(Asp) + 20 L-Glutamyl-tRNA(Glu) => 986 H+ + 986 Phosphate + 493 ADP + 493 GDP + 5 tRNA(Tyr) + 20 tRNA(Ala) + 10 tRNA(Arg) + 13 tRNA(Asn) + tRNA(Cys) + 5 tRNA(Gln) + 21 tRNA(Gly) + tRNA(His) + 15 tRNA(Ile) + 24 tRNA(Leu) + 21 tRNA(Lys) + 2 tRNA(Met) + 13 tRNA(Phe) + 7 tRNA(Pro) + 17 tRNA(Ser) + 7 tRNA(Thr) + tRNA(Trp) + 27 tRNA(Val) + 16 tRNA(Asp) + 20 tRNA (Glu) + AT250_GQ_6804502_peptide | cytoplasm | - | - | -
AT250_GQ_6804502_folding_c: AT250_GQ_6804502 folding into c | AT250_GQ_6804502_peptide => AT250_GQ_6804502_folding | cytoplasm | - | - | -
RPE_no_2_fwd_complex_formation | AT250_GQ_6804502_folding => RPE_no_2_fwd_complex | cytoplasm | - | - | -
RPE_no_2_rvs_complex_formation | AT250_GQ_6804502_folding => RPE_no_2_rvs_complex | cytoplasm | - | - | -
AT250_GQ_6804502_misfold_c: AT250_GQ_6804502 Misfolding | AT250_GQ_6804502_folding => AT250_GQ_6804502_misfolding | cytoplasm | - | - | -
AT250_GQ_6804502_degradation_misfolding_c: AT250_GQ_6804502 Misfolding | AT250_GQ_6804502_misfolding => AT250_GQ_6804502_subunit | cytoplasm | - | - | -
r_AT250_GQ_6804502_subunit_degradation | 318 H2O + 318 ATP + AT250_GQ_6804502_subunit => 318 H+ + 318 Phosphate + 5 L-Glutamine + 20 L-Glutamate + 318 ADP + 2 L-Methionine + 17 L-Serine + 20 L-Alanine + 16 L-Aspartate + 21 Glycine + 13 L-Asparagine + 10 L-Arginine + L-Tryptophan + 13 L-Phenylalanine + 21 L-Lysine + 5 L-Tyrosine + 7 L-Threonine + L-Cysteine + 24 L-Leucine + L-Histidine + 27 L-Valine + 7 L-Proline + 15 L-Isoleucine | cytoplasm | - | - | -
ALATRS_no_1_fwd: Alanyl-tRNA synthetase | ATP + L-Alanine + tRNA(Ala) => Diphosphate + AMP + L-Alanyl-tRNA(Ala) | cytoplasm | - | PAS_chr3_0462 | -
r_AT250_GQ_6805214_peptide_translation | 1582 H2O + 791 ATP + 791 GTP + 19 L-Tyrosyl-tRNA(Tyr) + 22 L-Alanyl-tRNA(Ala) + 19 L-Arginyl-tRNA(Arg) + 28 L-Asparaginyl-tRNA(Asn) + 5 L-Cysteinyl-tRNA(Cys) + 7 L-Glutaminyl-tRNA(Gln) + 33 Glycyl-tRNA(Gly) + 6 L-Histidyl-tRNA(His) + 30 L-Isoleucyl-tRNA(Ile) + 37 L-Leucyl-tRNA(Leu) + 22 L-Lysine-tRNA (Lys) + 6 L-Methionyl-tRNA (Met) + 12 L-Phenylalanyl-tRNA(Phe) + 17 L-Prolyl-tRNA(Pro) + 25 L-Seryl-tRNA(Ser) + 25 L-Threonyl-tRNA(Thr) + 6 L-Tryptophanyl-tRNA(Trp) + 30 L-Valyl-tRNA(Val) + 22 L-Aspartyl-tRNA(Asp) + 24 L-Glutamyl-tRNA(Glu) => 1582 H+ + 1582 Phosphate + 791 ADP + 791 GDP + 19 tRNA(Tyr) + 22 tRNA(Ala) + 19 tRNA(Arg) + 28 tRNA(Asn) + 5 tRNA(Cys) + 7 tRNA(Gln) + 33 tRNA(Gly) + 6 tRNA(His) + 30 tRNA(Ile) + 37 tRNA(Leu) + 22 tRNA(Lys) + 6 tRNA(Met) + 12 tRNA(Phe) + 17 tRNA(Pro) + 25 tRNA(Ser) + 25 tRNA(Thr) + 6 tRNA(Trp) + 30 tRNA(Val) + 22 tRNA(Asp) + 24 tRNA (Glu) + AT250_GQ_6805214_peptide | cytoplasm | - | - | -
AT250_GQ_6805214_folding_c: AT250_GQ_6805214 folding into c | AT250_GQ_6805214_peptide => AT250_GQ_6805214_folding | cytoplasm | - | - | -
udpg4e_no_1_fwd_complex_formation | AT250_GQ_6805214_folding => udpg4e_no_1_fwd_complex | cytoplasm | - | - | -
udpg4e_no_1_rvs_complex_formation | AT250_GQ_6805214_folding => udpg4e_no_1_rvs_complex | cytoplasm | - | - | -
AT250_GQ_6805214_misfold_c: AT250_GQ_6805214 Misfolding | AT250_GQ_6805214_folding => AT250_GQ_6805214_misfolding | cytoplasm | - | - | -
AT250_GQ_6805214_degradation_misfolding_c: AT250_GQ_6805214 Misfolding | AT250_GQ_6805214_misfolding => AT250_GQ_6805214_subunit | cytoplasm | - | - | -
r_AT250_GQ_6805214_subunit_degradation | 512 H2O + 512 ATP + AT250_GQ_6805214_subunit => 512 H+ + 512 Phosphate + 7 L-Glutamine + 24 L-Glutamate + 512 ADP + 6 L-Methionine + 25 L-Serine + 22 L-Alanine + 22 L-Aspartate + 33 Glycine + 28 L-Asparagine + 19 L-Arginine + 6 L-Tryptophan + 12 L-Phenylalanine + 22 L-Lysine + 19 L-Tyrosine + 25 L-Threonine + 5 L-Cysteine + 37 L-Leucine + 6 L-Histidine + 30 L-Valine + 17 L-Proline + 30 L-Isoleucine | cytoplasm | - | - | -
AGTi_no_1_fwd: Alanine glyoxylate aminotransferase (irreversible) | L-Alanine + Glyoxylate => Pyruvate + Glycine | cytoplasm | - | PAS_chr4_0416 | -
GLYO_no_1_fwd: glycine:oxygen oxidoreductase (deaminating); | H2O + Oxygen + Glycine => Ammonium + H2O2 + Glyoxylate | cytoplasm | - | PAS_chr3_1033 | - Closed in the default model.
GLYCLTDy_no_1_fwd: glycolate oxidase | H+ + NADPH + Glyoxylate => NADP + Glycolate | cytoplasm | - | PAS_chr4_0593 | -
GLYCLTDy_no_1_rvs: glycolate oxidase | NADP + Glycolate => H+ + NADPH + Glyoxylate | cytoplasm | - | PAS_chr4_0593 | -
MALS_no_1_fwd: malate synthase | H2O + Acetyl-CoA + Glyoxylate => H+ + CoA + L-Malate | cytoplasm | - | PAS_chr4_0191 | -
FUM_no_1_rvs: fumarase | L-Malate => H2O + Fumarate | cytoplasm | - | PAS_chr3_0647 | -
ADSL1r_no_1_rvs: adenylsuccinate lyase | AMP + Fumarate => N6-(1,2-Dicarboxyethyl)-AMP | cytoplasm | - | PAS_chr2-2_0329 | -
ARGSL_no_1_rvs: argininosuccinate lyase | L-Arginine + Fumarate => N(omega)-(L-Arginino)succinate | cytoplasm | - | PAS_chr1-1_0389 | -
ARGSL_no_1_fwd: argininosuccinate lyase | N(omega)-(L-Arginino)succinate => L-Arginine + Fumarate | cytoplasm | - | PAS_chr1-1_0389 | -
ARGN_no_1_fwd: arginase | H2O + L-Arginine => Urea + Ornithine | cytoplasm | - | PAS_chr2-2_0288 | -
OCBTi_no_1_fwd: ornithine carbamoyltransferase, irreversible | Ornithine + Carbamoyl phosphate => H+ + Phosphate + L-Citrulline | cytoplasm | - | PAS_chr3_0623 | -
ARGSSr_no_1_fwd: argininosuccinate synthase, reversible | ATP + L-Aspartate + L-Citrulline => Diphosphate + H+ + AMP + N(omega)-(L-Arginino)succinate | cytoplasm | - | PAS_chr3_0216 | -
ARGSSr_no_1_rvs: argininosuccinate synthase, reversible | Diphosphate + H+ + AMP + N(omega)-(L-Arginino)succinate => ATP + L-Aspartate + L-Citrulline | cytoplasm | - | PAS_chr3_0216 | -
ASPO6_no_1_fwd: L-aspartate oxidase | Oxygen + L-Aspartate => H+ + H2O2 + Iminoaspartate | cytoplasm | - | PAS_chr3_0406 | -
ASNS1_no_1_fwd: asparagine synthase (glutamine-hydrolysing) | H2O + L-Glutamine + ATP + L-Aspartate => Diphosphate + H+ + L-Glutamate + AMP + L-Asparagine | cytoplasm | - | PAS_chr3_0675 | -
ASNN_no_1_fwd: L-asparaginase | H2O + L-Asparagine => Ammonium + L-Aspartate | cytoplasm | - | PAS_chr3_0591 | -
ASNS1_no_2_fwd: asparagine synthase (glutamine-hydrolysing) | H2O + L-Glutamine + ATP + L-Aspartate => Diphosphate + H+ + L-Glutamate + AMP + L-Asparagine | cytoplasm | - | PAS_chr3_0199 | -
ASNN_no_2_fwd: L-asparaginase | H2O + L-Asparagine => Ammonium + L-Aspartate | cytoplasm | - | PAS_chr2-2_0481 | -
ASPCT_no_1_fwd: aspartate carbamoyltransferase | L-Aspartate + Carbamoyl phosphate => H+ + Phosphate + N-Carbamoyl-L-aspartate | cytoplasm | - | PAS_chr2-2_0142 | -
DHORTS_no_1_rvs: dihydroorotase | H+ + N-Carbamoyl-L-aspartate => H2O + (S)-Dihydroorotate | cytoplasm | - | PAS_chr2-2_0142 | -
DHORDi_no_1_fwd: dihydoorotic acid dehydrogenase (irreversible) | Oxygen + (S)-Dihydroorotate => H2O2 + Orotate | cytoplasm | - | PAS_chr2-2_0021 | -
DHORTS_no_1_fwd: dihydroorotase | H2O + (S)-Dihydroorotate => H+ + N-Carbamoyl-L-aspartate | cytoplasm | - | PAS_chr2-2_0142 | -
DHORTS_no_2_rvs: dihydroorotase | H+ + N-Carbamoyl-L-aspartate => H2O + (S)-Dihydroorotate | cytoplasm | - | PAS_chr2-1_0593 | -
DHORTS_no_2_fwd: dihydroorotase | H2O + (S)-Dihydroorotate => H+ + N-Carbamoyl-L-aspartate | cytoplasm | - | PAS_chr2-1_0593 | -
ASPKi_no_1_fwd: aspartate kinase, irreversible | ATP + L-Aspartate => ADP + 4-Phospho-L-aspartate | cytoplasm | - | PAS_chr4_0150 | -
ASADi_no_1_fwd: aspartate-semialdehyde dehydrogenase, irreversible | H+ + NADPH + 4-Phospho-L-aspartate => Phosphate + NADP + L-Aspartate 4-semialdehyde | cytoplasm | - | PAS_chr3_0471 | -
HSDxi_no_1_fwd: homoserine dehydrogenase (NADH), irreversible | H+ + NADH + L-Aspartate 4-semialdehyde => NAD+ + L-Homoserine | cytoplasm | - | PAS_chr1-4_0049 | -
HSK_no_1_fwd: homoserine kinase | ATP + L-Homoserine => H+ + ADP + O-Phospho-L-homoserine | cytoplasm | - | PAS_chr3_0899 | -
THRS_no_1_fwd: threonine synthase | H2O + O-Phospho-L-homoserine => Phosphate + L-Threonine | cytoplasm | - | PAS_chr2-1_0269 | -
THRAi_no_1_fwd: Threonine aldolase | L-Threonine => Glycine + Acetaldehyde | cytoplasm | - | PAS_chr4_0112 | -
GHMT2r_no_1_rvs: glycine hydroxymethyltransferase, reversible | H2O + Glycine + 5,10-Methylenetetrahydrofolate => L-Serine + Tetrahydrofolate | cytoplasm | - | PAS_chr4_0415 | -
LSERDHr_no_1_fwd: L-serine dehydrogenase | NADP + L-Serine => H+ + NADPH + 2-Aminomalonate semialdehyde | cytoplasm | - | PAS_chr3_0349 | -
LSERDHr2: L-serine dehydrogenase, spontaneous | H+ + 2-Aminomalonate semialdehyde => CO2 + Aminoacetaldehyde | cytoplasm | - | - | -
LSERDHr_no_1_rvs: L-serine dehydrogenase | H+ + NADPH + 2-Aminomalonate semialdehyde => NADP + L-Serine | cytoplasm | - | PAS_chr3_0349 | -
TRPS2_no_1_fwd: tryptophan synthase (indole) | L-Serine + Indole => H2O + L-Tryptophan | cytoplasm | - | PAS_chr3_0634 | -
TRPO2_no_1_fwd: L-Tryptophan:oxygen 2,3-oxidoreductase (decyclizing) | Oxygen + L-Tryptophan => L-Formylkynurenine | cytoplasm | - | PAS_chr1-4_0083 | -
LFORKYNHYD_no_1_fwd: L-Formylkynurenine hydrolase | H2O + L-Formylkynurenine => H+ + L-Alanine + Formylanthranilate | cytoplasm | - | PAS_chr3_1194 | -
NFORAH: N-Formylanthranilate amidohydrolase | H2O + Formylanthranilate => H+ + Formate + Anthranilate | cytoplasm | - | - | -
ANPRT_no_1_fwd: anthranilate phosphoribosyltransferase | 5-Phospho-alpha-D-ribose 1-diphosphate + Anthranilate => Diphosphate + N-(5-Phospho-D-ribosyl)anthranilate | cytoplasm | - | PAS_chr4_0294 | -
PRAIi_no_1_fwd: phosphoribosylanthranilate isomerase (irreversible) | N-(5-Phospho-D-ribosyl)anthranilate => 1-(2-Carboxyphenylamino)-1-deoxy-D-ribulose 5-phosphate | cytoplasm | - | PAS_chr1-3_0029 | -
IGPS_no_1_fwd: indole-3-glycerol-phosphate synthase | H+ + 1-(2-Carboxyphenylamino)-1-deoxy-D-ribulose 5-phosphate => H2O + CO2 + C'-(3-Indolyl)-glycerol 3-phosphate | cytoplasm | - | PAS_chr3_0962 | -
TRPS3r_no_1_fwd: tryptophan synthase (indoleglycerol phosphate) | C'-(3-Indolyl)-glycerol 3-phosphate => Indole + Glyceraldehyde 3-phosphate | cytoplasm | - | PAS_chr3_0634 | -
PYDXS_no_2_fwd: pyridoxal 5'-phosphate synthase (glutamine hydrolysing) | L-Glutamine + Glyceraldehyde 3-phosphate + D-Ribulose 5-phosphate => 3 H2O + H+ + Phosphate + L-Glutamate + Pyridoxal 5'-phosphate | cytoplasm | - | PAS_chr1-4_0393 | -
PYMDSYN: Pyrimidine moiety synthesis | Pyridoxal 5'-phosphate + L-Histidine => 4-Amino-2-methyl-5-phosphomethylpyrimidine | cytoplasm | - | - | -
PMPK_no_1_fwd: phosphomethylpyrimidine kinase | ATP + 4-Amino-2-methyl-5-phosphomethylpyrimidine => ADP + 2-Methyl-4-amino-5-hydroxymethylpyrimidine diphosphate | cytoplasm | - | PAS_chr1-4_0141 | -
PMPK_no_2_fwd: phosphomethylpyrimidine kinase | ATP + 4-Amino-2-methyl-5-phosphomethylpyrimidine => ADP + 2-Methyl-4-amino-5-hydroxymethylpyrimidine diphosphate | cytoplasm | - | PAS_chr3_0842 | -
PDXPHT_no_1_fwd: pyridoxal phosphatase | H2O + Pyridoxal 5'-phosphate => Phosphate + Pyridoxal | cytoplasm | - | PAS_chr1-4_0144 | -
PYDXNDH_no_1_fwd: pyridoxine dehydrogenase | H+ + NADPH + Pyridoxal => NADP + Pyridoxine | cytoplasm | - | PAS_chr4_0550 | -
PYDXNK_no_1_fwd: pyridoxine kinase | ATP + Pyridoxine => H+ + ADP + Pyridoxine 5'-phosphate | cytoplasm | - | PAS_chr1-4_0144 | -
PDX5PO_no_1_fwd: pyridoxine 5'-phosphate oxidase | Oxygen + Pyridoxine 5'-phosphate => Pyridoxal 5'-phosphate + H2O2 | cytoplasm | - | PAS_chr1-1_0448 | -
PDXPHT_no_2_fwd: pyridoxal phosphatase | H2O + Pyridoxal 5'-phosphate => Phosphate + Pyridoxal | cytoplasm | - | PAS_chr2-1_0273 | -
PYDXNDH_no_2_fwd: pyridoxine dehydrogenase | H+ + NADPH + Pyridoxal => NADP + Pyridoxine | cytoplasm | - | PAS_chr1-1_0448 | -
PYDXNK_no_2_fwd: pyridoxine kinase | ATP + Pyridoxine => H+ + ADP + Pyridoxine 5'-phosphate | cytoplasm | - | PAS_chr2-1_0273 | -
PYDXNO_no_1_fwd: pyridoxine oxidase | Oxygen + Pyridoxine => Pyridoxal + H2O2 | cytoplasm | - | PAS_chr1-1_0448 | - Closed in the default model.
PYDXK_no_1_fwd: pyridoxal kinase | ATP + Pyridoxal => H+ + ADP + Pyridoxal 5'-phosphate | cytoplasm | - | PAS_chr1-4_0144 | -
PDX5PO_no_1_rvs: pyridoxine 5'-phosphate oxidase | Pyridoxal 5'-phosphate + H2O2 => Oxygen + Pyridoxine 5'-phosphate | cytoplasm | - | PAS_chr1-1_0448 | -
PYDXK_no_2_fwd: pyridoxal kinase | ATP + Pyridoxal => H+ + ADP + Pyridoxal 5'-phosphate | cytoplasm | - | PAS_chr2-1_0273 | -
PYDXO_no_1_fwd: pyridoxal oxidase | 2 H2O + Ammonium + 0.5 Oxygen + Pyridoxal => 2 H2O2 + Pyridoxamine | cytoplasm | - | PAS_chr1-1_0448 | -
PYDAMK_no_1_fwd: pyridoxamine kinase | ATP + Pyridoxamine => H+ + ADP + Pyridoxamine 5'-phosphate | cytoplasm | - | PAS_chr1-4_0144 | -
HYPOE_no_1_fwd: hypothetical enyme | H2O + Pyridoxamine 5'-phosphate => Phosphate + Pyridoxamine | cytoplasm | - | PAS_chr1-4_0144 | -
PYDAMK_no_2_fwd: pyridoxamine kinase | ATP + Pyridoxamine => H+ + ADP + Pyridoxamine 5'-phosphate | cytoplasm | - | PAS_chr2-1_0273 | -
HYPOE_no_2_fwd: hypothetical enyme | H2O + Pyridoxamine 5'-phosphate => Phosphate + Pyridoxamine | cytoplasm | - | PAS_chr2-1_0273 | -
PYAM5PO_no_1_fwd: pyridoxamine 5'-phosphate oxidase | H2O + Oxygen + Pyridoxamine 5'-phosphate => Ammonium + Pyridoxal 5'-phosphate + H2O2 | cytoplasm | - | PAS_chr1-1_0448 | -
TRPS3r_no_1_rvs: tryptophan synthase (indoleglycerol phosphate) | Indole + Glyceraldehyde 3-phosphate => C'-(3-Indolyl)-glycerol 3-phosphate | cytoplasm | - | PAS_chr3_0634 | -
TRPS3r_no_2_fwd: tryptophan synthase (indoleglycerol phosphate) | C'-(3-Indolyl)-glycerol 3-phosphate => Indole + Glyceraldehyde 3-phosphate | cytoplasm | - | PAS_chr2-1_0679 | -
TRPS3r_no_2_rvs: tryptophan synthase (indoleglycerol phosphate) | Indole + Glyceraldehyde 3-phosphate => C'-(3-Indolyl)-glycerol 3-phosphate | cytoplasm | - | PAS_chr2-1_0679 | -
TRPS1_no_1_fwd: tryptophan synthase (indoleglycerol phosphate) | L-Serine + C'-(3-Indolyl)-glycerol 3-phosphate => H2O + L-Tryptophan + Glyceraldehyde 3-phosphate | cytoplasm | - | PAS_chr3_0634 | -
GAPD_no_1_fwd: glyceraldehyde-3-phosphate dehydrogenase | Phosphate + NAD+ + Glyceraldehyde 3-phosphate => H+ + NADH + 3-Phospho-D-glyceroyl phosphate | cytoplasm | - | PAS_chr2-1_0437 | -
DPGM_no_1_fwd: Diphosphoglyceromutase | 3-Phospho-D-glyceroyl phosphate => H+ + 2,3-Disphospho-D-glycerate | cytoplasm | - | PAS_chr3_0826 | -
DPGM_no_1_rvs: Diphosphoglyceromutase | H+ + 2,3-Disphospho-D-glycerate => 3-Phospho-D-glyceroyl phosphate | cytoplasm | - | PAS_chr3_0826 | -
GAPD_no_1_rvs: glyceraldehyde-3-phosphate dehydrogenase | H+ + NADH + 3-Phospho-D-glyceroyl phosphate => Phosphate + NAD+ + Glyceraldehyde 3-phosphate | cytoplasm | - | PAS_chr2-1_0437 | -
TALA_no_1_fwd: transaldolase | Glyceraldehyde 3-phosphate + Sedoheptulose 7-phosphate => D-Fructose 6-phosphate + D-Erythrose 4-phosphate | cytoplasm | - | PAS_chr2-2_0337 | -
E4PDH: erythrose-4-phosphate dehydrogenase | H2O + 2 NAD+ + D-Erythrose 4-phosphate <=> 3 H+ + 2 NADH + 2-Oxo-3-hydroxy-4-phosphobutanoate | cytoplasm | - | - | -
DDPA_no_2_fwd: 3-deoxy-D-arabino-heptulosonate 7-phosphate synthetase | H2O + Phosphoenolpyruvate + D-Erythrose 4-phosphate => Phosphate + 2-Dehydro-3-deoxy-D-arabino-heptonate 7-phosphate | cytoplasm | - | PAS_chr3_0936 | -
DDPA_no_3_fwd: 3-deoxy-D-arabino-heptulosonate 7-phosphate synthetase | H2O + Phosphoenolpyruvate + D-Erythrose 4-phosphate => Phosphate + 2-Dehydro-3-deoxy-D-arabino-heptonate 7-phosphate | cytoplasm | - | PAS_chr2-1_0473 | -
TALA_no_1_rvs: transaldolase | D-Fructose 6-phosphate + D-Erythrose 4-phosphate => Glyceraldehyde 3-phosphate + Sedoheptulose 7-phosphate | cytoplasm | - | PAS_chr2-2_0337 | -
TALA_no_2_fwd: transaldolase | Glyceraldehyde 3-phosphate + Sedoheptulose 7-phosphate => D-Fructose 6-phosphate + D-Erythrose 4-phosphate | cytoplasm | - | PAS_chr2-2_0338 | -
TALA_no_2_rvs: transaldolase | D-Fructose 6-phosphate + D-Erythrose 4-phosphate => Glyceraldehyde 3-phosphate + Sedoheptulose 7-phosphate | cytoplasm | - | PAS_chr2-2_0338 | -
TKT1_no_1_rvs: transketolase | Glyceraldehyde 3-phosphate + Sedoheptulose 7-phosphate => alpha-D-Ribose 5-phosphate + D-Xylulose 5-phosphate | cytoplasm | - | PAS_chr1-4_0150 | -
PPM_no_1_rvs: phosphopentomutase | alpha-D-Ribose 5-phosphate => alpha-D-Ribose 1-phosphate | cytoplasm | - | PAS_chr1-4_0264 | -
PUNP3_no_1_rvs: purine-nucleoside phosphorylase (Guanosine) | alpha-D-Ribose 1-phosphate + Guanine => Phosphate + Guanosine | cytoplasm | - | PAS_chr1-1_0132 | -
PUNP3_no_1_fwd: purine-nucleoside phosphorylase (Guanosine) | Phosphate + Guanosine => alpha-D-Ribose 1-phosphate + Guanine | cytoplasm | - | PAS_chr1-1_0132 | -
GUAD_no_1_fwd: guanine deaminase | H2O + H+ + Guanine => Ammonium + Xanthine | cytoplasm | - | PAS_chr1-4_0524 | -
XAND_no_1_fwd: xanthine dehydrogenase | H2O + NAD+ + Xanthine => H+ + NADH + Urate | cytoplasm | - | PAS_chr2-2_0112 | -
URATEHO_no_1_fwd: Urate:oxygen oxidoreductase | H2O + Oxygen + Urate => H2O2 + 5-Hydroxyisourate | cytoplasm | - | PAS_chr2-2_0279 | -
5HIURATEH_no_1_fwd: 5-hydroxyisourate amidohydrolase | H2O + 5-Hydroxyisourate => 5-Hydroxy-2-oxo-4-ureido-2,5-dihydro-1H-imidazole-5-carboxylate | cytoplasm | - | PAS_chr1-4_0329 | -
OHCUREIMDZLNCAR: Spontaneous | H+ + 5-Hydroxy-2-oxo-4-ureido-2,5-dihydro-1H-imidazole-5-carboxylate <=> CO2 + (R)(-)-Allantoin | cytoplasm | - | - | -
ALLTNISOR: S)(+)-Allantoin racemase | Allantoin <=> (R)(-)-Allantoin | cytoplasm | - | - | -
GUAPRT_no_1_fwd: guanine phosphoribosyltransferase | 5-Phospho-alpha-D-ribose 1-diphosphate + Guanine => Diphosphate + GMP | cytoplasm | - | PAS_chr3_0887 | -
PUNP5_no_1_rvs: purine-nucleoside phosphorylase (Inosine) | alpha-D-Ribose 1-phosphate + Hypoxanthine => Phosphate + Inosine | cytoplasm | - | PAS_chr1-1_0132 | -
PUNP5_no_1_fwd: purine-nucleoside phosphorylase (Inosine) | Phosphate + Inosine => alpha-D-Ribose 1-phosphate + Hypoxanthine | cytoplasm | - | PAS_chr1-1_0132 | -
XAO2_no_1_fwd: Hypoxanthine:oxygen oxidoreductase | H2O + Oxygen + Hypoxanthine => H2O2 + Xanthine | cytoplasm | - | PAS_chr2-2_0112 | -
HXPRT_no_1_fwd: hypoxanthine phosphoribosyltransferase (Hypoxanthine) | 5-Phospho-alpha-D-ribose 1-diphosphate + Hypoxanthine => Diphosphate + IMP | cytoplasm | - | PAS_chr2-1_0681 | -
IMPC_no_1_fwd: IMP cyclohydrolase | H2O + IMP => 5-Formamido-1-(5-phospho-D-ribosyl)imidazole-4-carboxamide | cytoplasm | - | PAS_chr2-1_0660 | -
HXPRT_no_2_fwd: hypoxanthine phosphoribosyltransferase (Hypoxanthine) | 5-Phospho-alpha-D-ribose 1-diphosphate + Hypoxanthine => Diphosphate + IMP | cytoplasm | - | PAS_chr3_0887 | -
PRPPS_no_1_fwd: phosphoribosylpyrophosphate synthetase | ATP + alpha-D-Ribose 5-phosphate => H+ + AMP + 5-Phospho-alpha-D-ribose 1-diphosphate | cytoplasm | - | PAS_chr2-2_0174 | -
ATPPRT_no_1_fwd: ATP phosphoribosyltransferase | ATP + 5-Phospho-alpha-D-ribose 1-diphosphate => Diphosphate + 1-(5-Phosphoribosyl)-ATP | cytoplasm | - | PAS_chr1-4_0234 | -
PRATPP_no_1_fwd: phosphoribosyl-ATP pyrophosphatase | H2O + 1-(5-Phosphoribosyl)-ATP => Diphosphate + H+ + 1-(5-Phosphoribosyl)-AMP | cytoplasm | - | PAS_chr1-4_0160 | -
PRAMPC_no_1_fwd: phosphoribosyl-AMP cyclohydrolase | H2O + 1-(5-Phosphoribosyl)-AMP => 1-(5-Phosphoribosyl)-5-[(5-phosphoribosylamino)methylideneamino]imidazole-4-carboxamide | cytoplasm | - | PAS_chr1-4_0160 | -
PRMICIi_no_1_fwd: 1-(5-phosphoribosyl)-5-[(5-phosphoribosylamino)methylideneamino)imidazole-4-carboxamide isomerase (irreversible) | 1-(5-Phosphoribosyl)-5-[(5-phosphoribosylamino)methylideneamino]imidazole-4-carboxamide => 5-[(5-phospho-1-deoxyribulos-1-ylamino)methylideneamino]-1-(5-phosphoribosyl)imidazole-4-carboxamide | cytoplasm | - | PAS_chr4_0343 | -
IG3PS_no_1_fwd: Imidazole-glycerol-3-phosphate synthase | L-Glutamine + 5-[(5-phospho-1-deoxyribulos-1-ylamino)methylideneamino]-1-(5-phosphoribosyl)imidazole-4-carboxamide => H+ + L-Glutamate + D-erythro-1-(Imidazol-4-yl)glycerol 3-phosphate + 5-Amino-1-(5-Phospho-D-ribosyl)imidazole-4-carboxamide | cytoplasm | - | PAS_chr4_0703 | -
IGPDH_no_1_fwd: imidazoleglycerol-phosphate dehydratase | D-erythro-1-(Imidazol-4-yl)glycerol 3-phosphate => H2O + 3-(Imidazol-4-yl)-2-oxopropyl phosphate | cytoplasm | - | PAS_chr3_0788 | -
GLUPRT_no_1_fwd: glutamine phosphoribosyldiphosphate amidotransferase | H2O + L-Glutamine + 5-Phospho-alpha-D-ribose 1-diphosphate => Diphosphate + L-Glutamate + 5-Phospho-beta-D-ribosylamine | cytoplasm | - | PAS_chr1-1_0430 | -
PRAGSr_no_1_fwd: phosphoribosylglycinamide synthase | ATP + Glycine + 5-Phospho-beta-D-ribosylamine => H+ + Phosphate + ADP + N1-(5-Phospho-D-ribosyl)glycinamide | cytoplasm | - | PAS_chr3_0770 | -
PRAGSr_no_1_rvs: phosphoribosylglycinamide synthase | H+ + Phosphate + ADP + N1-(5-Phospho-D-ribosyl)glycinamide => ATP + Glycine + 5-Phospho-beta-D-ribosylamine | cytoplasm | - | PAS_chr3_0770 | -
GLYTRS_no_1_fwd: Glycyl-tRNA synthetase | ATP + Glycine + tRNA(Gly) => Diphosphate + AMP + Glycyl-tRNA(Gly) | cytoplasm | - | PAS_chr3_0376 | -
r_PAS_FragB_0008_peptide_translation | 2246 H2O + 1123 ATP + 1123 GTP + 20 L-Tyrosyl-tRNA(Tyr) + 42 L-Alanyl-tRNA(Ala) + 22 L-Arginyl-tRNA(Arg) + 25 L-Asparaginyl-tRNA(Asn) + 8 L-Cysteinyl-tRNA(Cys) + 17 L-Glutaminyl-tRNA(Gln) + 17 Glycyl-tRNA(Gly) + 19 L-Histidyl-tRNA(His) + 32 L-Isoleucyl-tRNA(Ile) + 67 L-Leucyl-tRNA(Leu) + 31 L-Lysine-tRNA (Lys) + 11 L-Methionyl-tRNA (Met) + 35 L-Phenylalanyl-tRNA(Phe) + 29 L-Prolyl-tRNA(Pro) + 53 L-Seryl-tRNA(Ser) + 33 L-Threonyl-tRNA(Thr) + 8 L-Tryptophanyl-tRNA(Trp) + 28 L-Valyl-tRNA(Val) + 36 L-Aspartyl-tRNA(Asp) + 28 L-Glutamyl-tRNA(Glu) => 2246 H+ + 2246 Phosphate + 1123 ADP + 1123 GDP + 20 tRNA(Tyr) + 42 tRNA(Ala) + 22 tRNA(Arg) + 25 tRNA(Asn) + 8 tRNA(Cys) + 17 tRNA(Gln) + 17 tRNA(Gly) + 19 tRNA(His) + 32 tRNA(Ile) + 67 tRNA(Leu) + 31 tRNA(Lys) + 11 tRNA(Met) + 35 tRNA(Phe) + 29 tRNA(Pro) + 53 tRNA(Ser) + 33 tRNA(Thr) + 8 tRNA(Trp) + 28 tRNA(Val) + 36 tRNA(Asp) + 28 tRNA (Glu) + PAS_FragB_0008_peptide | cytoplasm | - | - | -
PAS_FragB_0008_folding_c: PAS_FragB_0008 folding into c | PAS_FragB_0008_peptide => PAS_FragB_0008_folding | cytoplasm | - | - | -
PDE2_no_1_fwd_complex_formation | PAS_FragB_0008_folding => PDE2_no_1_fwd_complex | cytoplasm | - | - | -
PDE3_no_1_fwd_complex_formation | PAS_FragB_0008_folding => PDE3_no_1_fwd_complex | cytoplasm | - | - | -
PDE5_no_1_fwd_complex_formation | PAS_FragB_0008_folding => PDE5_no_1_fwd_complex | cytoplasm | - | - | -
PDE1_no_1_fwd_complex_formation | PAS_FragB_0008_folding => PDE1_no_1_fwd_complex | cytoplasm | - | - | -
PDE4_no_1_fwd_complex_formation | PAS_FragB_0008_folding => PDE4_no_1_fwd_complex | cytoplasm | - | - | -
PAS_FragB_0008_misfold_c: PAS_FragB_0008 Misfolding | PAS_FragB_0008_folding => PAS_FragB_0008_misfolding | cytoplasm | - | - | -
PAS_FragB_0008_degradation_misfolding_c: PAS_FragB_0008 Misfolding | PAS_FragB_0008_misfolding => PAS_FragB_0008_subunit | cytoplasm | - | - | -
r_PAS_FragB_0008_subunit_degradation | 728 H2O + 728 ATP + PAS_FragB_0008_subunit => 728 H+ + 728 Phosphate + 17 L-Glutamine + 28 L-Glutamate + 728 ADP + 11 L-Methionine + 53 L-Serine + 42 L-Alanine + 36 L-Aspartate + 17 Glycine + 25 L-Asparagine + 22 L-Arginine + 8 L-Tryptophan + 35 L-Phenylalanine + 31 L-Lysine + 20 L-Tyrosine + 33 L-Threonine + 8 L-Cysteine + 67 L-Leucine + 19 L-Histidine + 28 L-Valine + 29 L-Proline + 32 L-Isoleucine | cytoplasm | - | - | -
ARGN_no_2_fwd: arginase | H2O + L-Arginine => Urea + Ornithine | cytoplasm | - | PAS_chr4_0684 | -
ORNDC_no_1_fwd: Ornithine Decarboxylase | H+ + Ornithine => CO2 + Putrescine | cytoplasm | - | PAS_chr3_0417 | -
SPMS_no_1_fwd: spermidine synthase | S-Adenosylmethioninamine + Putrescine => H+ + 5-Methylthioadenosine + Spermidine | cytoplasm | - | PAS_chr2-1_0885 | -
SPRMS_no_1_fwd: spermine synthase | S-Adenosylmethioninamine + Spermidine => H+ + 5-Methylthioadenosine + Spermine | cytoplasm | - | PAS_chr2-1_0885 | -
POLYAO3_no_1_fwd: poylamine oxidase | H2O + Oxygen + Spermine => H2O2 + 3-Aminopropanal + Spermidine | cytoplasm | - | PAS_chr3_0922 | -
ALDD22x_no_1_fwd: aldehyde dehydrogenase (3-aminopropanal, NAD) | H2O + NAD+ + 3-Aminopropanal => 2 H+ + NADH + beta-Alanine | cytoplasm | - | PAS_chr2-1_0453 | -
PANTS_no_1_fwd: pantothenate synthase | ATP + beta-Alanine + (R)-Pantoate => Diphosphate + H+ + AMP + (R)-Pantothenate | cytoplasm | - | PAS_chr1-4_0198 | -
PNTK_no_1_fwd: pantothenate kinase | ATP + (R)-Pantothenate => H+ + ADP + D-4'-Phosphopantothenate | cytoplasm | - | PAS_chr1-1_0324 | -
PPNCL3_no_1_fwd: phosphopantothenate-cysteine ligase | ATP + L-Cysteine + D-4'-Phosphopantothenate => Diphosphate + H+ + AMP + N-((R)-4-Phosphopantothenoyl)-L-cysteine | cytoplasm | - | PAS_chr2-2_0204 | -
SPRMS_no_2_fwd: spermine synthase | S-Adenosylmethioninamine + Spermidine => H+ + 5-Methylthioadenosine + Spermine | cytoplasm | - | PAS_chr4_0648 | -
SPMS_no_2_fwd: spermidine synthase | S-Adenosylmethioninamine + Putrescine => H+ + 5-Methylthioadenosine + Spermidine | cytoplasm | - | PAS_chr4_0648 | -
ALLTAHr_no_1_rvs: Allantoate amidinohydrolase, reversible | (-)-Ureidoglycolate + Urea => H2O + Allantoate | cytoplasm | - | PAS_chr2-1_0749 | -
ALLTAHr_no_1_fwd: Allantoate amidinohydrolase, reversible | H2O + Allantoate => (-)-Ureidoglycolate + Urea | cytoplasm | - | PAS_chr2-1_0749 | -
UGLYCHr_no_1_fwd: Ureidoglycolate hydrolase | H2O + 2 H+ + (-)-Ureidoglycolate => CO2 + 2 Ammonium + Glyoxylate | cytoplasm | - | PAS_chr2-1_0292 | -
MALS_no_2_fwd: malate synthase | H2O + Acetyl-CoA + Glyoxylate => H+ + CoA + L-Malate | cytoplasm | - | PAS_chr1-4_0459 | -
MDH_no_1_fwd: malate dehydrogenase | NAD+ + L-Malate => H+ + NADH + Oxaloacetate | cytoplasm | - | PAS_chr4_0815 | -
UGLYCHr_no_1_rvs: Ureidoglycolate hydrolase | CO2 + 2 Ammonium + Glyoxylate => H2O + 2 H+ + (-)-Ureidoglycolate | cytoplasm | - | PAS_chr2-1_0292 | -
UREASE_no_1_fwd: urea carboxylase | ATP + Bicarbonate + Urea => H+ + Phosphate + Allophanate + ADP | cytoplasm | - | PAS_chr4_0173 | -
ALPHNH_no_1_fwd: allophanate hydrolase | H2O + 3 H+ + Allophanate => 2 CO2 + 2 Ammonium | cytoplasm | - | PAS_chr4_0173 | -
UREASE_no_1_rvs: urea carboxylase | H+ + Phosphate + Allophanate + ADP => ATP + Bicarbonate + Urea | cytoplasm | - | PAS_chr4_0173 | -
CBPS_no_1_fwd: carbamoyl-phosphate synthase (glutamine-hydrolysing) | H2O + L-Glutamine + 2 ATP + Bicarbonate => 2 H+ + Phosphate + L-Glutamate + 2 ADP + Carbamoyl phosphate | cytoplasm | - | PAS_chr4_0138 and PAS_chr3_0799 | -
CBPS_no_2_fwd: carbamoyl-phosphate synthase (glutamine-hydrolysing) | H2O + L-Glutamine + 2 ATP + Bicarbonate => 2 H+ + Phosphate + L-Glutamate + 2 ADP + Carbamoyl phosphate | cytoplasm | - | PAS_chr2-2_0142 | -
ALLTNr_no_1_rvs: allantoinase, reversible reaction | H+ + Allantoate => H2O + Allantoin | cytoplasm | - | PAS_chr1-3_0023 | -
ALLTNr_no_1_fwd: allantoinase, reversible reaction | H2O + Allantoin => H+ + Allantoate | cytoplasm | - | PAS_chr1-3_0023 | -
ARGTRS_no_1_fwd: Arginyl-tRNA synthetase | ATP + L-Arginine + tRNA(Arg) => Diphosphate + AMP + L-Arginyl-tRNA(Arg) | cytoplasm | - | PAS_chr3_0166 | -
ARGTRNATR_no_1_fwd: L-Arginyl-tRNA:protein arginyltransferase | L-Arginyl-tRNA(Arg) + Protein => tRNA(Arg) + L-Arginyl-protein | cytoplasm | - | PAS_chr4_0401 | -
r_PAS_FragB_0009_peptide_translation | 706 H2O + 353 ATP + 353 GTP + 4 L-Tyrosyl-tRNA(Tyr) + 20 L-Alanyl-tRNA(Ala) + 7 L-Arginyl-tRNA(Arg) + 6 L-Asparaginyl-tRNA(Asn) + 4 L-Glutaminyl-tRNA(Gln) + 10 Glycyl-tRNA(Gly) + 2 L-Histidyl-tRNA(His) + 9 L-Isoleucyl-tRNA(Ile) + 16 L-Leucyl-tRNA(Leu) + 6 L-Lysine-tRNA (Lys) + 3 L-Methionyl-tRNA (Met) + 7 L-Phenylalanyl-tRNA(Phe) + 11 L-Prolyl-tRNA(Pro) + 16 L-Seryl-tRNA(Ser) + 9 L-Threonyl-tRNA(Thr) + 2 L-Tryptophanyl-tRNA(Trp) + 17 L-Valyl-tRNA(Val) + 14 L-Aspartyl-tRNA(Asp) + 13 L-Glutamyl-tRNA(Glu) => 706 H+ + 706 Phosphate + 353 ADP + 353 GDP + 4 tRNA(Tyr) + 20 tRNA(Ala) + 7 tRNA(Arg) + 6 tRNA(Asn) + 4 tRNA(Gln) + 10 tRNA(Gly) + 2 tRNA(His) + 9 tRNA(Ile) + 16 tRNA(Leu) + 6 tRNA(Lys) + 3 tRNA(Met) + 7 tRNA(Phe) + 11 tRNA(Pro) + 16 tRNA(Ser) + 9 tRNA(Thr) + 2 tRNA(Trp) + 17 tRNA(Val) + 14 tRNA(Asp) + 13 tRNA (Glu) + PAS_FragB_0009_peptide | cytoplasm | - | - | -
ASNTRS_no_1_fwd: Asparaginyl-tRNA synthetase | ATP + L-Asparagine + tRNA(Asn) => Diphosphate + AMP + L-Asparaginyl-tRNA(Asn) | cytoplasm | - | PAS_chr1-1_0390 | -
r_PAS_FragB_0019_peptide_translation | 1634 H2O + 817 ATP + 817 GTP + 15 L-Tyrosyl-tRNA(Tyr) + 29 L-Alanyl-tRNA(Ala) + 25 L-Arginyl-tRNA(Arg) + 11 L-Asparaginyl-tRNA(Asn) + 6 L-Cysteinyl-tRNA(Cys) + 13 L-Glutaminyl-tRNA(Gln) + 24 Glycyl-tRNA(Gly) + 8 L-Histidyl-tRNA(His) + 23 L-Isoleucyl-tRNA(Ile) + 40 L-Leucyl-tRNA(Leu) + 37 L-Lysine-tRNA (Lys) + 10 L-Methionyl-tRNA (Met) + 16 L-Phenylalanyl-tRNA(Phe) + 18 L-Prolyl-tRNA(Pro) + 19 L-Seryl-tRNA(Ser) + 19 L-Threonyl-tRNA(Thr) + 6 L-Tryptophanyl-tRNA(Trp) + 26 L-Valyl-tRNA(Val) + 29 L-Aspartyl-tRNA(Asp) + 34 L-Glutamyl-tRNA(Glu) => 1634 H+ + 1634 Phosphate + 817 ADP + 817 GDP + 15 tRNA(Tyr) + 29 tRNA(Ala) + 25 tRNA(Arg) + 11 tRNA(Asn) + 6 tRNA(Cys) + 13 tRNA(Gln) + 24 tRNA(Gly) + 8 tRNA(His) + 23 tRNA(Ile) + 40 tRNA(Leu) + 37 tRNA(Lys) + 10 tRNA(Met) + 16 tRNA(Phe) + 18 tRNA(Pro) + 19 tRNA(Ser) + 19 tRNA(Thr) + 6 tRNA(Trp) + 26 tRNA(Val) + 29 tRNA(Asp) + 34 tRNA (Glu) + PAS_FragB_0019_peptide | cytoplasm | - | - | -
ASPTRS_no_1_fwd: Aspartyl-tRNA synthetase | ATP + L-Aspartate + tRNA(Asp) => Diphosphate + AMP + L-Aspartyl-tRNA(Asp) | cytoplasm | - | PAS_chr1-4_0095 | -